Glycolysis / Gluconeogenesis in an organism or community that the file does not name
Subsystem of bin5.mdl (vicru93/Community-scale-metabolic-modelling-in-AD), a genome-scale metabolic model of an organism or community that the file does not name. It holds 16 reactions and 35 genes.
The model file names no subsystems; reactions are grouped by the subsystem or pathway that their identifiers have in BiGG, VMH, KEGG or MetaCyc, so a group may be only a fragment of its pathway.

- NAD + Phosphate + Glyceraldehyde3-phosphate <-> NADH + H+ + 1,3-Bisphospho-D-glycerate in the cytosol. D-Glyceraldehyde-3-phosphate:NAD+ oxidoreductase(phosphorylating) (EC 1.2.1.59, 1.2.1.12), encoded by bin5.fa_assembly.RAST.CDS.17_mRNA and bin5.fa_assembly.RAST.CDS.17. Rhea 10303; KEGG R01061; MetaNetX MNXR100040.
- ATP + 3-Phosphoglycerate <-> ADP + 1,3-Bisphospho-D-glycerate in the cytosol. ATP:3-phospho-D-glycerate 1-phosphotransferase (EC 2.7.2.3), encoded by bin5.fa_assembly.RAST.CDS.16_mRNA and bin5.fa_assembly.RAST.CDS.16. Rhea 14804; KEGG R01512; MetaNetX MNXR141087, MNXR102538.
- Oxaloacetate + GTP -> CO2 + GDP + Phosphoenolpyruvate in the cytosol. GTP:oxaloacetate carboxy-lyase (adding GTP;phosphoenolpyruvate-forming) (EC 4.1.1.32), encoded by bin5.fa_assembly.RAST.CDS.686_mRNA and bin5.fa_assembly.RAST.CDS.686. Rhea 10391; KEGG R00431; MetaNetX MNXR102487.
- ADP + Phosphoenolpyruvate + H+ -> ATP + Pyruvate in the cytosol. ATP:pyruvate 2-O-phosphotransferase (EC 2.7.1.40), encoded by bin5.fa_assembly.RAST.CDS.983_mRNA and bin5.fa_assembly.RAST.CDS.983. Rhea 18160; KEGG R00200; MetaNetX MNXR103371.
- Pyruvate + TPP + H+ -> CO2 + 2-Hydroxyethyl-ThPP in the cytosol. pyruvate:thiamin diphosphate acetaldehydetransferase (decarboxylating) (EC 2.2.1.6, 4.1.1.1, 1.2.4.1), encoded by bin5.fa_assembly.RAST.CDS.158_mRNA and bin5.fa_assembly.RAST.CDS.158 and bin5.fa_assembly.RAST.CDS.159_mRNA and bin5.fa_assembly.RAST.CDS.159. KEGG R00014; MetaNetX MNXR102428.
- Lipoamide + 2-Hydroxyethyl-ThPP -> TPP + S-Acetyldihydrolipoamide in the cytosol. 2-(alpha-Hydroxyethyl)thiamine diphosphate:lipoamide (EC 1.2.4.1), encoded by bin5.fa_assembly.RAST.CDS.158_mRNA and bin5.fa_assembly.RAST.CDS.158 and bin5.fa_assembly.RAST.CDS.159_mRNA and bin5.fa_assembly.RAST.CDS.159. KEGG R03270; MetaNetX MNXR102429, MNXR108063.
- CoA + S-Acetyldihydrolipoamide -> Acetyl-CoA + Dihydrolipoamide in the cytosol. acetyl-CoA:enzyme N6-(dihydrolipoyl)lysine S-acetyltransferase (EC 2.3.1.12), encoded by bin5.fa_assembly.RAST.CDS.157_mRNA and bin5.fa_assembly.RAST.CDS.157. KEGG R02569; MetaNetX MNXR102430, MNXR107584.
- CoA + Pyruvate + 2 Oxidizedferredoxin -> CO2 + Acetyl-CoA + H+ + 2 Reducedferredoxin in the cytosol. pyruvate:ferredoxin 2-oxidoreductase (CoA-acetylating) (EC 1.2.7.-, 1.2.7.1), encoded by bin5.fa_assembly.RAST.CDS.683 or (bin5.fa_assembly.RAST.CDS.744 and bin5.fa_assembly.RAST.CDS.682) or (bin5.fa_assembly.RAST.CDS.745 and bin5.fa_assembly.RAST.CDS.681). KEGG R01196; MetaNetX MNXR103066.
- 2-Phospho-D-glycerate <-> H2O + Phosphoenolpyruvate in the cytosol. 2-phospho-D-glycerate hydro-lyase (phosphoenolpyruvate-forming) (EC 4.2.1.11), encoded by bin5.fa_assembly.RAST.CDS.1047 and bin5.fa_assembly.RAST.CDS.1047_mRNA. Rhea 10167; KEGG R00658; MetaNetX MNXR97932.
- Glyceraldehyde3-phosphate <-> Glycerone-phosphate in the cytosol. D-glyceraldehyde-3-phosphate aldose-ketose-isomerase (EC 5.3.1.1), encoded by bin5.fa_assembly.RAST.CDS.15 and bin5.fa_assembly.RAST.CDS.15_mRNA. Rhea 18588; KEGG R01015; MetaNetX MNXR104918.
- ADPglucose + glycogen(n-1) <-> ADP + Glycogen in the cytosol. glycogen synthase (ADPGlc) (EC 2.4.1.21), encoded by bin5.fa_assembly.RAST.CDS.1009 and bin5.fa_assembly.RAST.CDS.1009_mRNA. MetaNetX MNXR135832.
- 2-Phospho-D-glycerate <-> 3-Phosphoglycerate in the cytosol. 2-Phospho-D-glycerate 2,3-phosphomutase (EC 5.4.2.12, 5.4.2.11, 5.4.2.1), encoded by bin5.fa_assembly.RAST.CDS.1247 and bin5.fa_assembly.RAST.CDS.1247_mRNA. Rhea 15904; KEGG R01518; MetaNetX MNXR133115, MNXR102547.
- NAD + Ethanol <-> NADH + H+ + Acetaldehyde in the cytosol. Ethanol:NAD+ oxidoreductase (EC 1.1.1.1, 1.1.1.71), encoded by bin5.fa_assembly.RAST.CDS.800_mRNA and bin5.fa_assembly.RAST.CDS.800. Rhea 25293; KEGG R00754; MetaNetX MNXR95725.
- H2O + NAD + Acetaldehyde -> NADH + Acetate + 2 H+ in the cytosol. Acetaldehyde:NAD+ oxidoreductase (EC 1.2.1.3, 1.2.1.5), encoded by bin5.fa_assembly.RAST.CDS.126 and bin5.fa_assembly.RAST.CDS.126_mRNA. Rhea 25295, 25297; KEGG R00710; MetaNetX MNXR95749.
- D-glucose-6-phosphate <-> D-fructose-6-phosphate in the cytosol. D-glucose-6-phosphate aldose-ketose-isomerase (EC 5.3.1.9), encoded by bin5.fa_assembly.RAST.CDS.1252_mRNA and bin5.fa_assembly.RAST.CDS.1252. KEGG R00771; MetaNetX MNXR138699.
- D-Glucose <-> beta-D-Glucose in the cytosol. D-glucose 1-epimerase (EC 5.1.3.3), encoded by bin5.fa_assembly.RAST.CDS.803 and bin5.fa_assembly.RAST.CDS.803_mRNA. KEGG R01602; MetaNetX MNXR134274, MNXR107082.